Alternate Carbon Metabolism in an organism or community that the file does not name
Subsystem of SRR9220127.asm1 (Gibbons-Lab/2021_microbiome_course_data), a genome-scale metabolic model of an organism or community that the file does not name. It holds 208 reactions and 296 genes.
The model file names no subsystems; reactions are grouped by the subsystem or pathway that their identifiers have in BiGG, VMH, KEGG or MetaCyc, so a group may be only a fragment of its pathway.

- (S)-Propane-1,2-diol [extracellular space] <-> (S)-Propane-1,2-diol [cytosol]. S-Propane-1,2-diol facilitated transport, encoded by k141_111_87.
- H+ + L-Lactaldehyde + NADH <-> (S)-Propane-1,2-diol + NAD+ in the cytosol. Lacaldehyde reductase (S-propane-1,2-diol forming) (EC 1.1.1.77), encoded by k141_249_2 or k141_406_4 or k141_472_111 or k141_682_141.
- (S)-Propane-1,2-diol -> H2O + Propanal in the cytosol. Propanediol dehydratase (EC 4.2.1.28), encoded by (k141_111_90 and k141_111_91 and k141_111_92) or (k141_111_90 and k141_111_91 and k141_111_92 and k141_111_93 and k141_111_94).
- H2O + NADP+ + Propanal -> 2 H+ + NADPH + Propionate (n-C3:0) in the cytosol. Aldehyde dehydrogenase (propanal, NADP), encoded by k141_240_124 or k141_729_43 or k141_80_5.
- ATP + CoA + Propionate (n-C3:0) -> ADP + Phosphate + Propanoyl-CoA in the cytosol. Acetate-CoA ligase (ADP-forming) (EC 6.2.1.13), encoded by k141_472_90 or k141_509_69.
- H2O + Oxaloacetate + Propanoyl-CoA -> 2-Methylcitrate + CoA + H+ in the cytosol. 2-methylcitrate synthase (EC 2.3.3.5), encoded by k141_472_88.
- 2-Methylcitrate -> Cis-2-Methylaconitate + H2O in the cytosol. 2-methylcitrate dehydratase (EC 4.2.1.79), encoded by k141_472_89.
- Cis-2-Methylaconitate + H2O <-> Methylisocitrate in the cytosol. 2-methylisocitrate dehydratase (EC 4.2.1.99), encoded by k141_137_23 or k141_156_2 or k141_445_66.
- Methylisocitrate <-> Pyruvate + Succinate in the cytosol. Methylisocitrate lyase (EC 4.1.3.30), encoded by k141_472_87 or k141_509_130.
- 2-Dehydro-3-deoxy-D-galactonate 6-phosphate <-> Glyceraldehyde 3-phosphate + Pyruvate in the cytosol. 2-dehydro-3-deoxy-6-phosphogalactonate aldolase (EC 4.1.2.21, 4.1.2.55), encoded by k141_388_36.
- Glyceraldehyde 3-phosphate + H2O -> D-Glyceraldehyde + Phosphate in the cytosol. Glyceraldehyde-3-phosphate phosphatase, encoded by k141_654_171.
- D-Glyceraldehyde + H+ + NADH <-> Glycerol + NAD+ in the cytosol. Alcohol dehydrogenase (glycerol) (EC 1.1.1.21, 1.1.1.72), encoded by k141_133_3 or k141_406_4 or k141_472_111 or k141_701_59 or k141_729_274 or k141_741_4 or k141_80_4 or k141_80_5.
- Glycerol + NAD+ -> Dihydroxyacetone + H+ + NADH in the cytosol. Glycerol dehydrogenase (EC 1.1.1.6), encoded by k141_52_15 or k141_702_81.
- Dihydroxyacetone + Phosphoenolpyruvate -> Dihydroxyacetone phosphate + Pyruvate in the cytosol. Dihydroxyacetone phosphotransferase (EC 2.7.1.121), encoded by (k141_701_21 and k141_701_22) or (k141_648_146 and k141_701_21 and k141_701_22) or (k141_648_145 and k141_648_146 and k141_701_20 and k141_701_21 and k141_701_22).
- Dihydroxyacetone phosphate + H2O -> Dihydroxyacetone + Phosphate in the cytosol. Alkaline phosphatase (EC 3.1.3.1, 3.1.3.2), encoded by k141_308_6 or k141_682_36 or k141_746_10.
- L-Fuculose 1-phosphate <-> Dihydroxyacetone phosphate + L-Lactaldehyde in the cytosol. L-fuculose 1-phosphate aldolase (EC 4.1.2.17), encoded by k141_240_187 or k141_682_142 or k141_695_45.
- Glycerol 3-phosphate + NADP+ <-> Dihydroxyacetone phosphate + H+ + NADPH in the cytosol. Glycerol-3-phosphate dehydrogenase (NADP) (EC 1.1.1.94), encoded by k141_160_15.
- L-Rhamnulose 1-phosphate <-> Dihydroxyacetone phosphate + L-Lactaldehyde in the cytosol. Rhamnulose-1-phosphate aldolase (EC 4.1.2.19), encoded by k141_514_54 or k141_514_56.
- D-Tagatose 1,6-biphosphate <-> Dihydroxyacetone phosphate + Glyceraldehyde 3-phosphate in the cytosol. Tagatose-bisphosphate aldolase (EC 4.1.2.40), encoded by k141_729_171 or (k141_691_30 and k141_691_31) or (k141_729_164 and k141_729_171).
- H2O + L-Lactaldehyde + NAD+ -> 2 H+ + L-Lactate + NADH in the cytosol. Lactaldehyde dehydrogenase (EC 1.2.1.22), encoded by k141_126_18 or k141_383_6 or k141_445_37 or k141_472_65 or k141_648_175 or k141_688_10 or k141_80_5.
- H+ + L-Lactaldehyde + NADPH -> (S)-Propane-1,2-diol + NADP+ in the cytosol. Lacaldehyde reductase (S-propane-1,2-diol forming), encoded by k141_472_82.
- ATP + Glycerol -> ADP + Glycerol 3-phosphate + H+ in the cytosol. Glycerol kinase (EC 2.7.1.30), encoded by k141_457_12 or k141_514_78 or k141_682_119.
- Glycerol 3-phosphate + H2O -> Glycerol + Phosphate in the cytosol. Glycerol-3-phosphatase (EC 3.1.3.2, 3.1.3.21), encoded by k141_479_156 or k141_648_41 or k141_702_25.
- 3-Methylbutanoic acid + Succinyl-CoA <-> Isovaleryl-CoA + Succinate in the cytosol. 3-oxoacid CoA-transferase (Succinyl-CoA: 3-methylbutanoate), encoded by k141_547_1.
- FAD + Isovaleryl-CoA <-> 3-Methylbut-2-enoyl-CoA + FADH2 in the cytosol. 3-Methylbutanoyl-CoA:(acceptor) 2,3-oxidoreductase (EC 1.3.8.4, 1.3.8.7, 1.3.99.10), encoded by k141_137_97.
- Propanoyl-CoA + Succinate -> Propionate (n-C3:0) + Succinyl-CoA in the cytosol. Propanoyl-CoA: succinate CoA-transferase (EC 2.8.3.1), encoded by k141_337_82.
- ADP + Propanoyl phosphate <-> ATP + Propionate (n-C3:0) in the cytosol. Propionate kinase (EC 2.7.2.15), encoded by k141_12_2 or k141_648_45 or k141_654_3 or k141_729_148.
- Succinyl-CoA -> (S)-Methylmalonyl-CoA in the cytosol. Methylmalonyl-CoA mutase, encoded by k141_337_79.
- H+ + (S)-Methylmalonyl-CoA -> CO2 + Propanoyl-CoA in the cytosol. Methylmalonyl-CoA decarboxylase (EC 4.1.1.41, 4.1.1.9), encoded by k141_254_1 or k141_337_81.
- NADP+ + Propanoyl-CoA <-> H+ + NADPH + Propenoyl-CoA in the cytosol. Propanoyl-CoA:NADP+ 2-oxidoreductase (EC 1.3.1.-, 1.3.1.84), encoded by k141_729_274.
- Phosphate + Propanoyl-CoA -> CoA + Propanoyl phosphate in the cytosol. Phosphate acetyltransferase (EC 2.3.1.222, 2.3.1.8), encoded by k141_111_97 or k141_12_3 or k141_648_183 or k141_648_46.
- (R)-Methylmalonyl-CoA <-> (S)-Methylmalonyl-CoA in the cytosol. Methylmalonyl-CoA epimerase (EC 5.1.99.1), encoded by k141_114_2.
- Succinyl-CoA -> (R)-Methylmalonyl-CoA in the cytosol. Methylmalonyl-CoA mutase (EC 5.4.99.2), encoded by k141_337_79 or (k141_138_1 and k141_138_2).
- 3-Hydroxypropanal + H+ + NADPH <-> 1,3-Propanediol + NADP+ in the cytosol. 1,3-propanediol dehydrogenase, encoded by k141_729_43.
- 2-Dehydro-D-gluconate + H+ + NADH -> D-Gluconate + NAD+ in the cytosol. 2-dehydro-D-gluconate reductase (NADH), encoded by k141_80_43.
- D-Gluconate + NAD+ <-> 5-Dehydro-D-gluconate + H+ + NADH in the cytosol. 5-keto-D-gluconate 5-reductase, encoded by k141_508_5 or k141_682_183.
- 5-Dehydro-D-gluconate + H+ + NADPH -> D-Gluconate + NADP+ in the cytosol. 5-dehydro-D-gluconate reductase (EC 1.1.1.69), encoded by k141_508_5.
- ATP + D-Gluconate -> 6-Phospho-D-gluconate + ADP + H+ in the cytosol. Gluconokinase (EC 2.7.1.12), encoded by k141_264_46 or k141_682_119 or k141_80_32.
- 6-Phospho-D-gluconate + H2O -> D-Gluconate + Phosphate in the cytosol. Phosphogluconate phosphatase, encoded by k141_388_58 or k141_682_36.
- 5-Dehydro-D-gluconate + H+ + NADH <-> L-Idonate + NAD+ in the cytosol. L-idonate 5-dehydrogenase (EC 1.1.1.264, 1.1.1.366), no gene assigned.
- 2-Dehydro-D-gluconate + H+ + NADPH -> D-Gluconate + NADP+ in the cytosol. 2-dehydro-D-gluconate reductase (NADPH) (EC 1.1.1.215), encoded by k141_80_43.
- 2-Hydroxyhepta-2-4-dienedioate + H2O -> 2,4-Dihydroxyhept-2-enedioate in the cytosol. 2hh24dd hydratase, encoded by k141_240_69.
- 2,4-Dihydroxyhept-2-enedioate -> Pyruvate + Succinic semialdehyde in the cytosol. 2,4-dihydroxyhept-2-ene-1,7-dioic acid aldolase (EC 4.1.2.52), encoded by k141_240_70 or (k141_240_70 and k141_87_6).
- 3-hydroxycinnamic acid + H+ + NADH + O2 -> 2,3-dihydroxicinnamic acid + H2O + NAD+ in the cytosol. 3-hydroxycinnamate hydroxylase (EC 1.14.13.127), encoded by k141_472_102.
- 2,3-dihydroxicinnamic acid + O2 -> H+ + 2-hydroxy-6-ketononatrienedioate in the cytosol. 2,3-dihydroxycinnamate 1,2-dioxygenase (EC 1.13.11.16), encoded by k141_472_103.
- H2O + 2-hydroxy-6-ketononatrienedioate -> Fumarate + H+ + 2-Oxopent-4-enoate in the cytosol. 2-hydroxy-6-ketononotrienedioate hydrolase (EC 3.7.1.14), encoded by k141_472_104.
- H2O + 2-Oxopent-4-enoate -> 4-Hydroxy-2-oxopentanoate in the cytosol. 2-oxopent-4-enoate hydratase (EC 4.2.1.80), encoded by k141_240_69 or k141_472_105.
- 4-Hydroxy-2-oxopentanoate -> Acetaldehyde + Pyruvate in the cytosol. 4-hydroxy-2-oxopentanoate aldolase (EC 4.1.2.n4, 4.1.3.39), encoded by k141_472_107.
- Acetaldehyde + H2O + NAD+ -> Acetate + 2 H+ + NADH in the cytosol. Aldehyde dehydrogenase (acetaldehyde, NAD) (EC 1.2.1.3, 1.2.1.5), encoded by k141_126_18 or k141_382_9 or k141_383_6 or k141_445_37 or k141_472_65 or k141_648_175 or k141_654_152 or k141_682_8 or k141_80_5.
- Acetaldehyde + H2O + NADP+ -> Acetate + 2 H+ + NADPH in the cytosol. Aldehyde dehydrogenase (acetaldehyde, NADP) (EC 1.2.1.-, 1.2.1.4, 1.2.1.5), encoded by k141_240_124 or k141_383_6 or k141_472_65 or k141_648_175 or k141_729_37 or k141_729_43 or k141_80_5 or k141_871_3.
- 3-(3-hydroxy-phenyl)propionate + H+ + NADH + O2 -> 3-(2,3-Dihydroxyphenyl)propanoate + H2O + NAD+ in the cytosol. 3-(3-hydroxy-phenyl)propionate hydroxylase (EC 1.14.13.127), encoded by k141_472_102.
- 3-(2,3-Dihydroxyphenyl)propanoate + O2 -> H+ + 2-Hydroxy-6-oxonona-2,4-diene-1,9-dioate in the cytosol. 2,3-dihydroxypheylpropionate 1,2-dioxygenase (EC 1.13.11.16), encoded by k141_472_103.
- H2O + 2-Hydroxy-6-oxonona-2,4-diene-1,9-dioate -> H+ + 2-Oxopent-4-enoate + Succinate in the cytosol. 2-hydroxy-6-ketonona-2,4-dienedioic acid hydrolase (EC 3.7.1.14), encoded by k141_472_104.
- 1,4-alpha-D-glucan -> Maltohexaose in the cytosol. Alpha-amylase, encoded by k141_111_24.
- Maltose + Maltohexaose -> D-Glucose + Maltoheptaose in the cytosol. Amylomaltase (maltohexaose) (EC 2.4.1.25), encoded by k141_264_73.
- D-Glucose <-> D-Fructose in the cytosol. Xylose isomerase (EC 5.3.1.5), encoded by k141_80_31 or k141_886_2.
- ATP + D-Fructose -> ADP + D-Fructose 6-phosphate + H+ in the cytosol. Hexokinase (D-fructose:ATP) (EC 2.7.1.1, 2.7.1.4), encoded by k141_211_3 or k141_456_14 or k141_648_99 or k141_774_110.
- D-Fructose 6-phosphate + H2O -> D-Fructose + Phosphate in the cytosol. D-fructose 6-phosphate phosphatase, encoded by k141_388_40 or k141_418_61 or k141_479_156 or k141_648_41 or k141_682_36.
- D-Mannitol 1-phosphate + NAD+ <-> D-Fructose 6-phosphate + H+ + NADH in the cytosol. Mannitol-1-phosphate 5-dehydrogenase (EC 1.1.1.17), encoded by k141_160_4.
- D-Mannose 6-phosphate <-> D-Fructose 6-phosphate in the cytosol. Mannose-6-phosphate isomerase (EC 5.3.1.8), encoded by k141_111_131 or k141_376_5 or k141_538_101 or k141_836_1.
- NAD+ + D-Sorbitol 6-phosphate <-> D-Fructose 6-phosphate + H+ + NADH in the cytosol. Sorbitol-6-phosphate dehydrogenase (EC 1.1.1.140), encoded by k141_682_46.
- H2O + Maltoheptaose -> D-Glucose + Maltohexaose in the cytosol. Maltodextrin glucosidase (maltoheptaose) (EC 3.2.1.20), encoded by k141_240_146 or k141_479_160 or k141_774_102.
- H2O + Maltohexaose -> D-Glucose + Maltopentaose in the cytosol. Maltodextrin glucosidase (maltohexaose) (EC 3.2.1.20), encoded by k141_240_146 or k141_479_160 or k141_774_102.
- Maltose + Maltopentaose -> D-Glucose + Maltohexaose in the cytosol. Amylomaltase (maltopentaose) (EC 2.4.1.25), encoded by k141_264_73.
- Maltohexaose + Phosphate <-> D-Glucose 1-phosphate + Maltopentaose in the cytosol. Maltodextrin phosphorylase (maltohexaose) (EC 2.4.1.1), encoded by k141_264_72.
- Maltopentaose + Phosphate <-> D-Glucose 1-phosphate + Maltotetraose in the cytosol. Maltodextrin phosphorylase (maltopentaose) (EC 2.4.1.1), encoded by k141_264_72.
- Maltoheptaose + Phosphate <-> D-Glucose 1-phosphate + Maltohexaose in the cytosol. Maltodextrin phosphorylase (maltoheptaose) (EC 2.4.1.1), encoded by k141_264_72.
- D-Glucose 1-phosphate <-> D-Glucose 6-phosphate in the cytosol. Phosphoglucomutase (EC 5.4.2.2, 5.4.2.5, 5.4.2.8), encoded by k141_111_130 or k141_160_19 or k141_225_3 or k141_682_36 or k141_702_11 or k141_729_204 or k141_784_16.
- D-Glucose 6-phosphate + UDPglucose -> H+ + Alpha,alpha'-Trehalose 6-phosphate + UDP in the cytosol. Alpha,alpha-trehalose-phosphate synthase (UDP-forming) (EC 2.4.1.15), encoded by k141_48_31 or k141_654_4.
- H2O + Alpha,alpha'-Trehalose 6-phosphate -> D-Glucose 6-phosphate + D-Glucose in the cytosol. Trehalose-6-phosphate hydrolase (EC 3.2.1.122, 3.2.1.93), encoded by k141_240_146.
- H2O + Alpha,alpha'-Trehalose 6-phosphate -> Phosphate + Trehalose in the cytosol. Trehalose-phosphatase (EC 3.1.3.12), encoded by k141_48_31 or k141_654_3 or k141_729_148.
- Trehalose <-> Maltose in the cytosol. Maltose trehalose isomerase (EC 5.4.99.16), encoded by k141_240_146 or k141_80_24.
- Maltose + Maltotriose -> D-Glucose + Maltotetraose in the cytosol. Amylomaltase (maltotriose) (EC 2.4.1.25), encoded by k141_264_73.
- Maltose + Maltotetraose -> D-Glucose + Maltopentaose in the cytosol. Amylomaltase (maltotetraose) (EC 2.4.1.25), encoded by k141_264_73.
- H2O + Maltopentaose -> D-Glucose + Maltotetraose in the cytosol. Maltodextrin glucosidase (maltopentaose) (EC 3.2.1.20, 3.2.1.74), encoded by k141_240_146 or k141_479_160 or k141_774_102.
- H2O + Maltotetraose -> D-Glucose + Maltotriose in the cytosol. Maltodextrin glucosidase (maltotetraose), encoded by k141_240_146 or k141_479_160 or k141_774_102.
- H2O + Maltotriose -> D-Glucose + Maltose in the cytosol. Maltodextrin glucosidase (maltotriose) (EC 3.2.1.20), encoded by k141_240_146 or k141_469_1 or k141_479_160 or k141_774_102.
- H2O + Trehalose -> 2 D-Glucose in the cytosol. Alpha,alpha-trehalase (EC 3.2.1.28), encoded by k141_456_21 or k141_701_19.
- Alpha-D-Galactose 1-phosphate + UDPglucose <-> D-Glucose 1-phosphate + UDPgalactose in the cytosol. UDPglucose--hexose-1-phosphate uridylyltransferase (EC 2.7.7.12), encoded by k141_479_224.
- UDPglucose <-> UDPgalactose in the cytosol. UDPglucose 4-epimerase (EC 5.1.3.2), encoded by k141_170_28 or k141_190_17 or k141_308_18 or k141_479_223 or k141_751_20.
- 1,4-alpha-D-glucan -> Maltohexaose in the periplasm. Alpha-amylase (periplasm), encoded by k141_80_24.
- Arbutin 6-phosphate + H2O -> D-Glucose 6-phosphate + Hydroquinone in the cytosol. Arbutin 6-phosphate glucohydrolase (EC 3.2.1.86), encoded by k141_337_65 or k141_538_50 or k141_654_164 or k141_682_57 or (k141_337_65 and k141_654_164).
- N-acetylmuramate 6-phosphate + H2O -> N-Acetyl-D-glucosamine 6-phosphate + D-Lactate in the cytosol. N-acetylmuramate 6-phosphate hydrolase (EC 4.2.1.126), encoded by k141_648_157.
- N-Acetyl-D-glucosamine 6-phosphate + H2O -> Acetate + D-Glucosamine 6-phosphate in the cytosol. N-acetylglucosamine-6-phosphate deacetylase (EC 3.5.1.25), encoded by k141_584_1 or k141_605_4 or k141_702_23 or k141_729_169.
- D-Glucosamine 6-phosphate + H2O -> D-Fructose 6-phosphate + Ammonium in the cytosol. Glucosamine-6-phosphate deaminase (EC 3.5.99.6), encoded by k141_443_9 or k141_702_22.
- N-Acetyl-D-mannosamine 6-phosphate <-> N-Acetyl-D-glucosamine 6-phosphate in the cytosol. N-acetylmannosamine 6-phosphate epimerase (EC 5.1.3.9), encoded by k141_690_15 or k141_729_245.
- N-Acetylneuraminate -> N-Acetyl-D-mannosamine + Pyruvate in the cytosol. N-Acetylneuraminate lyase (EC 4.1.3.3), encoded by k141_443_6 or k141_729_247.
- N-Acetyl-D-mannosamine + ATP -> N-Acetyl-D-mannosamine 6-phosphate + ADP + H+ in the cytosol. N-acetyl-D-mannosamine kinase (EC 2.7.1.60), encoded by k141_729_244.
- Adenosine + H2O -> Adenine + D-Ribose in the cytosol. Adenosine hydrolase (EC 3.2.2.1, 3.2.2.7, 3.2.2.8), encoded by k141_137_107 or k141_691_113 or k141_702_38.
- ATP + D-Ribose -> ADP + H+ + Alpha-D-Ribose 5-phosphate in the cytosol. Ribokinase (EC 2.7.1.15), encoded by k141_388_91 or k141_514_29 or k141_648_99.
- Alpha-D-Ribose 1-phosphate <-> Alpha-D-Ribose 5-phosphate in the cytosol. Phosphopentomutase (EC 5.4.2.2, 5.4.2.7), encoded by k141_111_130 or k141_137_159 or k141_264_110 or k141_729_204 or k141_784_16.
- H2O + Alpha-D-Ribose 5-phosphate -> Phosphate + D-Ribose in the cytosol. Ribose 5-phosphate phosphatase, encoded by k141_388_40 or k141_479_156 or k141_648_41 or k141_682_36 or k141_702_25.
- Butanol + NAD+ <-> Butanal + H+ + NADH in the cytosol. Alcohol dehydrogenase (butanol) (EC 1.1.1.-), encoded by k141_701_59 or k141_80_4.
- Butanal + H2O + NAD+ -> Butyrate (n-C4:0) + 2 H+ + NADH in the cytosol. Aldehyde dehydrogenase (butanal, NAD), encoded by k141_126_18.
- Acetyl-CoA + Butyrate (n-C4:0) -> Acetate + Butanoyl-CoA in the cytosol. Acetyl-CoA:butyrate-CoA transferase (EC 2.8.3.8), encoded by k141_691_171 and k141_691_172.
- H2O + NAD+ + Phenylacetaldehyde <-> 2 H+ + NADH + Phenylacetic acid in the cytosol. Aldehyde dehydrogenase (phenylacetaldehyde, NAD) (EC 1.2.1.39, 1.2.1.5), encoded by k141_126_18 or k141_240_66 or k141_383_6 or k141_445_37 or k141_472_65 or k141_648_175 or k141_80_5.
- ATP + CoA + Phenylacetic acid -> AMP + Phenylacetyl-CoA + Diphosphate in the cytosol. Phenylacetate-CoA ligase (EC 6.2.1.30), encoded by k141_18_12 or k141_680_17.
- H+ + NADPH + O2 + Phenylacetyl-CoA -> H2O + NADP+ + Ring 1,2-epoxyphenylacetyl-CoA in the cytosol. Ring 1,2-phenylacetyl-CoA epoxidase (NADPH), encoded by k141_18_2 and k141_18_3 and k141_18_4 and k141_18_5 and k141_18_6.
- Ring 1,2-epoxyphenylacetyl-CoA <-> 2-oxepin-2(3H)-ylideneacetyl-CoA in the cytosol. Ring 1,2-epoxyphenylacetyl-CoA isomerase (oxepin-CoA forming), encoded by k141_18_8.
- 2-oxepin-2(3H)-ylideneacetyl-CoA + 2 H2O + NADP+ -> 3-oxo-5,6-dehydrosuberyl-CoA + 2 H+ + NADPH in the cytosol. Oxepin-CoA hydrolase/ 3-oxo-5,6-dehydrosuberyl-CoA semialdehyde dehydrogenase (NADP+), encoded by k141_18_1.
- 3-oxo-5,6-dehydrosuberyl-CoA + CoA -> 2,3-dehydroadipyl-CoA + Acetyl-CoA in the cytosol. 3-oxo-5,6-dehydrosuberyl-CoA thiolase (EC 2.3.1.223), encoded by k141_18_11 and k141_18_8.
- 2,3-dehydroadipyl-CoA + H2O <-> (3S)-3-Hydroxyadipyl-CoA in the cytosol. 2,3-dehydroadipyl-CoA hydratase (EC 4.2.1.17), encoded by k141_18_7 or k141_418_82 or k141_648_89.
- (3S)-3-Hydroxyadipyl-CoA + NAD+ <-> H+ + NADH + 3-Oxoadipyl-CoA in the cytosol. 3-hydroxyadipyl-CoA dehydrogenase (NAD+) (EC 1.1.1.157, 1.1.1.35), encoded by k141_18_9.
- Acetoacetate + Acetyl-CoA -> Acetoacetyl-CoA + Acetate in the cytosol. Acetyl-CoA:acetoacetyl-CoA transferase (EC 2.8.3.8, 2.8.3.9), encoded by k141_538_182 or (k141_691_171 and k141_691_172).
- Acetyl-CoA + Hexanoate (n-C6:0) -> Acetate + Hexanoyl-CoA (n-C6:0CoA) in the cytosol. Acetyl-CoA:hexanoate-CoA transferase (EC 2.8.3.8), encoded by k141_691_171 and k141_691_172.
- H2O + Phenylacetyl-CoA -> CoA + H+ + Phenylacetic acid in the cytosol. Phenylacetyl-CoA thioesterase, encoded by k141_18_10.
- Allantoate + 2 H2O + 2 H+ -> CO2 + 2 Ammonium + (-)-Ureidoglycolate in the cytosol. Allantoate amidohydrolase (EC 3.5.3.9), encoded by k141_871_18 or k141_871_19.
- D-Altronate -> 2-Dehydro-3-deoxy-D-gluconate + H2O in the cytosol. Altronate hydrolase (EC 4.2.1.7), encoded by k141_729_122.
- 2-Dehydro-3-deoxy-D-gluconate + ATP -> 2-Dehydro-3-deoxy-D-gluconate 6-phosphate + ADP + H+ in the cytosol. 2-dehydro-3-deoxygluconokinase (EC 2.7.1.178, 2.7.1.45), encoded by k141_154_1 or k141_388_91 or k141_456_14 or k141_691_35 or k141_700_6.
- D Arabinose <-> D-Ribulose in the cytosol. L-fucose isomerase (EC 5.3.1.3), encoded by k141_682_144.
- L-Arabinose <-> L-Ribulose in the cytosol. L-arabinose isomerase (EC 5.3.1.4, 5.3.1.5), encoded by k141_137_76.
- ATP + L-Ribulose -> ADP + H+ + L-Ribulose 5-phosphate in the cytosol. L-ribulokinase (L-ribulose) (EC 2.7.1.16), encoded by k141_137_75 or k141_695_47 or k141_886_3.
- L-Ribulose 5-phosphate <-> D-Xylulose 5-phosphate in the cytosol. L-ribulose-phosphate 4-epimerase (EC 5.1.3.4), encoded by k141_137_77 or k141_240_187 or k141_695_45 or k141_788_33 or k141_80_12.
- L-ascorbate-6-phosphate + H2O -> 3-keto-L-gulonate-6-phosphate + H+ in the cytosol. L-ascorbate 6-phosphate lactonase (EC 3.1.1.-), encoded by k141_240_193.
- 3-keto-L-gulonate-6-phosphate + H+ -> CO2 + L-Xylulose 5-phosphate in the cytosol. 3-keto-L-gulonate 6-phosphate decarboxylase (EC 4.1.1.85), encoded by k141_240_189 or k141_80_14.
- L-Xylulose 5-phosphate -> L-Ribulose 5-phosphate in the cytosol. L-xylulose 5-phosphate 3-epimerase (EC 5.-.-.-, 5.1.3.22), encoded by k141_240_188 or k141_80_13.
- 6-Phospho-beta-D-glucosyl-(1,4)-D-glucose + H2O -> D-Glucose 6-phosphate + D-Glucose in the cytosol. 6-phospho-beta-glucosidase, encoded by k141_337_65 or k141_538_50 or k141_654_164 or k141_682_57.
- Cyclic diguanosine monophosphate + H2O -> 5-Phosphoguanylyl(3->5)guanosine + H+ in the cytosol. 3,5-cyclic-nucleotide phosphodiesterase, encoded by k141_133_14 or k141_445_56 or k141_456_11 or k141_456_15 or k141_472_68 or k141_648_225 or k141_654_69 or k141_691_170 or k141_69_7.
- Trans-Cinnamate + H+ + NADH + O2 -> Cis-3-(3-carboxyethenyl)-3,5-cyclohexadiene-1,2-diol + NAD+ in the cytosol. Cinnamate dioxygenase (EC 1.14.12.19), encoded by k141_648_264 and k141_648_265 and k141_648_266 and k141_648_268.
- Cis-3-(3-carboxyethenyl)-3,5-cyclohexadiene-1,2-diol + NAD+ -> 2,3-dihydroxicinnamic acid + H+ + NADH in the cytosol. 2,3-dihydroxycinnamate dehydrogenase (EC 1.3.1.87), encoded by k141_648_267.
- Cytidine + H2O -> Cytosine + D-Ribose in the cytosol. Cytidine hydrolase (EC 3.2.2.3, 3.2.2.8), encoded by k141_137_107 or k141_691_113 or k141_702_38.
- 2,3-diaminopropionate + H2O + H+ -> 2 Ammonium + Pyruvate in the cytosol. 2,3-diaminopropionate amonnia lyase (EC 4.3.1.15), encoded by k141_337_35.
- Diacetylchitobiose-6-phosphate + H2O -> N-Acetyl-D-glucosamine 6-phosphate + N-Acetyl-D-glucosamine in the cytosol. Diacetylchitobiose-6-phosphate hydrolase, encoded by k141_654_164.
- 2,5-diketo-D-gluconate + H+ + NADPH -> 2-Dehydro-L-gulonate + NADP+ in the cytosol. 2,5-diketo-D-gluconate reductase, encoded by k141_272_2 or k141_729_44.
- 2-Dehydro-L-gulonate + H+ + NADH -> D-Gluconate + NAD+ in the cytosol. 2-Dehydro-L-gulonate reductase to gluconate (NADH), encoded by k141_80_43.
- 2-Dehydro-L-gulonate + H+ + NADPH -> D-Gluconate + NADP+ in the cytosol. 2-Dehydro-L-gulonate reductase to gluconate (NADPH), encoded by k141_80_43.
- 2-Dehydro-L-gulonate + H+ + NADH -> L-Idonate + NAD+ in the cytosol. 2-dehydro-L-gulonate reductase (NADH), encoded by k141_80_43.
- 2-Dehydro-L-gulonate + H+ + NADPH -> L-Idonate + NADP+ in the cytosol. 2-dehydro-L-gulonate reductase (NADPH), encoded by k141_80_43.
- 2,5-diketo-D-gluconate + H+ + NADH -> 5-Dehydro-D-gluconate + NAD+ in the cytosol. 2,5-diketo-D-gluconate reductase (NADH), encoded by k141_80_43.
- 2,5-diketo-D-gluconate + H+ + NADPH -> 5-Dehydro-D-gluconate + NADP+ in the cytosol. 2,5-diketo-D-gluconate reductase (NADPH) (EC 1.1.1.215), encoded by k141_80_43.
- ATP + Deoxyribose -> 2-Deoxy-D-ribose 5-phosphate + ADP + H+ in the cytosol. Deoxyribokinase (EC 2.7.1.15), encoded by k141_388_91 or k141_514_29 or k141_648_99.
- 2-Deoxy-D-ribose 5-phosphate -> Acetaldehyde + Glyceraldehyde 3-phosphate in the cytosol. Deoxyribose-phosphate aldolase (EC 4.1.2.4), encoded by k141_137_161 or k141_766_6.
- 2-Deoxy-D-ribose 1-phosphate <-> 2-Deoxy-D-ribose 5-phosphate in the cytosol. Phosphopentomutase 2 (deoxyribose) (EC 5.4.2.7), encoded by k141_137_159.
- D-tartrate -> H2O + Oxaloacetate in the cytosol. D(-)-tartrate dehydratase (EC 4.2.1.81), encoded by k141_509_20 or k141_538_100 or k141_682_109.
- D-Fructose 1-phosphate + H2O -> D-Fructose + Phosphate in the cytosol. D-fructose 1-phosphate phosphatase, encoded by k141_388_40 or k141_479_156 or k141_648_41 or k141_682_36.
- L-Fucose <-> L-fuculose in the cytosol. L-fucose isomerase (EC 5.3.1.3), encoded by k141_682_144.
- ATP + L-fuculose -> ADP + L-Fuculose 1-phosphate + H+ in the cytosol. L-fuculokinase (EC 2.7.1.51), encoded by k141_682_145.
- H2O + Sucrose 6-phosphate -> D-Fructose + D-Glucose 6-phosphate in the cytosol. Beta-fructofuranosidase (EC 3.2.1.26), encoded by k141_648_100.
- ATP + D-Fructose 1-phosphate -> ADP + D-Fructose 1,6-bisphosphate + H+ in the cytosol. Fructose-1-phosphate kinase (EC 2.7.1.56), encoded by k141_211_3 or k141_691_119.
- Glycerol 2-phosphate + H2O -> Glycerol + Phosphate in the cytosol. Glycerol-2-phosphate phosphatase (EC 3.1.3.19), encoded by k141_648_259.
- Glycerol 2-phosphate + H2O -> Glycerol + Phosphate in the periplasm. Glycerol 2-phosphate phosphatase (periplasmic) (EC 3.1.3.19), encoded by k141_509_83 or k141_746_10.
- D-Galactarate -> 5-Dehydro-4-deoxy-D-glucarate + H2O in the cytosol. Galactarate dehydratase (EC 4.2.1.42), encoded by k141_538_69 or k141_729_160.
- 5-Dehydro-4-deoxy-D-glucarate -> 2-Hydroxy-3-oxopropanoate + Pyruvate in the cytosol. 5-dehydro-4-deoxyglucarate aldolase (EC 4.1.2.20), encoded by k141_729_158.
- Hydroxypyruvate <-> 2-Hydroxy-3-oxopropanoate in the cytosol. Hydroxypyruvate isomerase (EC 5.3.1.22), encoded by k141_871_12.
- 2-Hydroxy-3-oxopropanoate + H+ + NADH <-> (R)-Glycerate + NAD+ in the cytosol. Tartronate semialdehyde reductase (EC 1.1.1.60), encoded by k141_729_157 or k141_871_13.
- L-Galactonate + NAD+ -> H+ + NADH + D-Tagaturonate in the cytosol. L-galactonate oxidoreductase (EC 1.1.1.), encoded by k141_240_60.
- D-Galacturonate <-> D-Tagaturonate in the cytosol. Glucuronate isomerase (D-galacturonate) (EC 5.3.1.12), encoded by k141_293_3 or k141_729_123.
- D-Altronate + NAD+ <-> H+ + NADH + D-Tagaturonate in the cytosol. Tagaturonate reductase (EC 1.1.1.58), encoded by k141_538_38.
- D-Galactonate -> 2-Dehydro-3-deoxy-D-galactonate + H2O in the cytosol. Galactonate dehydratase (EC 4.2.1.140, 4.2.1.6), encoded by k141_388_35.
- 2-Dehydro-3-deoxy-D-galactonate + ATP -> 2-Dehydro-3-deoxy-D-galactonate 6-phosphate + ADP + H+ in the cytosol. 2-dehydro-3-deoxygalactonokinase (EC 2.7.1.178, 2.7.1.58), encoded by k141_388_37.
- Beta D-Galactose -> D-Galactose in the periplasm. Aldose-1-epimerase (EC 5.1.3.3), encoded by k141_479_226.
- H2O + Melibiose -> D-Galactose + D-Glucose in the cytosol. A-galactosidase (melibiose) (EC 3.2.1.22), encoded by k141_22_2 or k141_479_160 or k141_509_24 or k141_774_102.
- ATP + D-Galactose <-> ADP + Alpha-D-Galactose 1-phosphate + H+ in the cytosol. Galactokinase (EC 2.7.1.6), encoded by k141_479_225 or k141_695_41.
- D-Glucarate -> 5-Dehydro-4-deoxy-D-glucarate + H2O in the cytosol. Glucarate dehydratase (EC 4.2.1.40), encoded by k141_682_129 or k141_682_130.
- Galactitol 1-phosphate + NAD+ <-> H+ + NADH + D-Tagatose 6-phosphate in the cytosol. Galactitol-1-phosphate dehydrogenase (EC 1.1.1.251), encoded by k141_160_23 or k141_509_88 or k141_538_68 or k141_691_26.
- ATP + D-Tagatose 6-phosphate -> ADP + H+ + D-Tagatose 1,6-biphosphate in the cytosol. Phosphofructokinase (EC 2.7.1.11, 2.7.1.144, 2.7.1.56), encoded by k141_514_68 or k141_654_175 or k141_691_30 or k141_819_6.
- Glycolate + Ubiquinone-8 -> Glyoxylate + Ubiquinol-8 in the cytosol. Glycolate oxidase, encoded by k141_729_7 or (k141_729_5 and k141_729_6 and k141_729_7).
- Glycolate + Menaquinone 8 -> Glyoxylate + Menaquinol 8 in the cytosol. Glycolate oxidase, encoded by k141_729_7 or (k141_729_5 and k141_729_6 and k141_729_7).
- 2-Demethylmenaquinone 8 + Glycolate -> 2-Demethylmenaquinol 8 + Glyoxylate in the cytosol. Glycolate oxidase, encoded by k141_729_7 or (k141_729_5 and k141_729_6 and k141_729_7).
- 3-Phosphohydroxypyruvate + H2O -> Hydroxypyruvate + Phosphate in the cytosol. 3-phosphohydroxypyruvate phosphatase, encoded by k141_654_87.
- H+ + Hydroxypyruvate + NADH -> (R)-Glycerate + NAD+ in the cytosol. Hydroxypyruvate reductase (NADH) (EC 1.1.1.26, 1.1.1.29, 1.1.1.81), encoded by k141_104_17 or k141_126_13 or k141_337_76 or k141_447_2 or k141_48_14 or k141_80_43.
- H+ + Hydroxypyruvate + NADPH -> (R)-Glycerate + NADP+ in the cytosol. Hydroxypyruvate reductase (NADPH) (EC 1.1.1.79, 1.1.1.81), encoded by k141_104_17 or k141_337_76 or k141_80_43.
- Myo-Inositol + O2 <-> D-Glucuronate + H2O + H+ in the cytosol. Myo-Inositol:oxygen oxidoreductase (EC 1.13.99.1), encoded by k141_689_41.
- D-Glucuronate <-> D-Fructuronate in the cytosol. Glucuronate isomerase (D-glucuronate) (EC 5.3.1.12), encoded by k141_293_3 or k141_729_123.
- D-Mannonate + NAD+ <-> D-Fructuronate + H+ + NADH in the cytosol. Mannonate oxidoreductase (EC 1.1.1.57), encoded by k141_240_105 or k141_538_66.
- H2O + Lactose -> D-Galactose + D-Glucose in the cytosol. B-galactosidase (EC 3.2.1.108, 3.2.1.23), encoded by k141_44_4 or k141_472_99 or k141_691_78 or k141_823_3.
- H2O + Lactose -> D-Galactose + D-Glucose in the periplasm. B-galactosidase (EC 3.2.1.108, 3.2.1.23), encoded by k141_691_78.
- L-Lyxose -> L-Xylulose in the cytosol. Lyxose isomerase (EC 5.3.1.-), encoded by k141_514_55.
- ATP + L-Xylulose -> ADP + H+ + L-Xylulose 5-phosphate in the cytosol. L-xylulokinase (EC 2.7.1.53), encoded by k141_137_75 or k141_80_15.
- D-Malate + NAD+ -> CO2 + NADH + Pyruvate in the cytosol. Malate decarboxylating oxidoreductase (decarboxylating) (EC 1.1.1.83), encoded by k141_654_100.
- H2O + 2(alpha-D-Mannosyl-6-phosphate)-D-glycerate -> (R)-Glycerate + D-Mannose 6-phosphate in the cytosol. 2-O-alpha-mannosyl-6-phosphate-D-glycerate hydrolase (EC 3.2.1.170), no gene assigned.
- H2O + D-Mannose 6-phosphate -> D-Mannose + Phosphate in the cytosol. Mannose 6-phosphate phosphatase, encoded by k141_388_40 or k141_418_61 or k141_479_156 or k141_654_171.
- ATP + D-Mannose -> ADP + H+ + D-Mannose 6-phosphate in the cytosol. Hexokinase (D-mannose:ATP) (EC 2.7.1.1, 2.7.1.7), encoded by k141_671_37 or k141_774_110.
- D-Mannose 1-phosphate <-> D-Mannose 6-phosphate in the cytosol. Phosphomannomutase (EC 5.4.2.8), encoded by k141_111_130 or k141_729_204 or k141_784_16 or k141_788_29 or k141_836_1.
- H2O + 1-O-methyl-Beta-D-glucuronate -> D-Glucuronate + Methanol in the cytosol. 1-O-Methyl-Beta-D-glucuronidase, encoded by k141_538_105.
- Methanol + NAD+ <-> Formaldehyde + H+ + NADH in the cytosol. Alcohol dehydrogenase (methanol) (EC 1.1.1.244), encoded by k141_406_4 or k141_472_111 or k141_654_166 or k141_80_4.
- D-Mannonate -> 2-Dehydro-3-deoxy-D-gluconate + H2O in the cytosol. D-mannonate hydrolyase (EC 4.2.1.8), encoded by k141_240_106 or k141_262_18.
- 2-Oxobutanoate + CoA -> Formate + Propanoyl-CoA in the cytosol. 2-Oxobutanoate formate lyase (EC 2.3.1.54), encoded by k141_330_1 or k141_479_30 or k141_52_20 or k141_741_38 or (k141_330_2 and k141_52_20) or (k141_479_154 and k141_52_20) or (k141_479_30 and k141_479_31) or (k141_479_31 and k141_729_147) or (k141_479_30 and k141_479_31 and k141_741_38).
- Formyl-CoA(4-) + Oxalate <-> Formate + Oxalyl-CoA in the cytosol. Formyl-CoA Transferase (EC 2.8.3.16), encoded by k141_648_111.
- H+ + Oxalyl-CoA -> CO2 + Formyl-CoA(4-) in the cytosol. Oxalyl-CoA decarboxylase (EC 4.1.1.8), encoded by k141_648_110.
- 6 H2O + Myo-Inositol hexakisphosphate -> Myo-Inositol + 6 Phosphate in the periplasm. Phytase (periplasm), encoded by k141_104_55.
- H+ + D-Lactaldehyde + NADPH -> (R)-Propane-1,2-diol + NADP+ in the cytosol. Propane-1,2-diol:NADP+ 1-oxidoreductase (EC 1.1.1), encoded by k141_472_82 or k141_729_44.
- H+ + NADH + O2 + Phenylpropanoate -> Cis-3-(3-carboxyethyl)-3,5-cyclohexadiene-1,2-diol + NAD+ in the cytosol. Phenylpropanoate Dioxygenase (EC 1.14.12.19), encoded by k141_648_264 and k141_648_265 and k141_648_266 and k141_648_268.
- Cis-3-(3-carboxyethyl)-3,5-cyclohexadiene-1,2-diol + NAD+ -> 3-(2,3-Dihydroxyphenyl)propanoate + H+ + NADH in the cytosol. 2,3-dihydroxyphenylpropionate dehydrogenase (EC 1.3.1.87), encoded by k141_648_267.
- H2O + Alpha-D-Ribose 5-phosphate -> Phosphate + D-Ribose in the periplasm. Ribose 5-phosphate phosphatase, encoded by k141_509_83 or k141_746_10.
- L-Rhamnose <-> L-Rhamnulose in the cytosol. L-rhamnose isomerase (EC 5.3.1.14), encoded by k141_514_55.
- ATP + L-Rhamnulose -> ADP + H+ + L-Rhamnulose 1-phosphate in the cytosol. Rhamnulokinase (EC 2.7.1.5), encoded by k141_514_56.
- H2O + D-Ribulose 5-phosphate -> Phosphate + D-Ribulose in the cytosol. Ribulose-5-Phosphate Phosphatase, encoded by k141_648_41.
- H2O + Sucrose -> D-Fructose + D-Glucose in the cytosol. Sucrose hydrolyzing enzyme (EC 2.4.1.10, 2.4.1.4, 2.4.1.9, 3.2.1.10, 3.2.1.20, 3.2.1.26, 3.2.1.48), encoded by k141_240_146 or k141_648_100.
- ATP + D-Tagatose-1-phosphate -> ADP + 3 H+ + D-Tagatose 1,6-biphosphate in the cytosol. D Tagatose 1 phosphate kinase, encoded by k141_654_175.
- L-tartrate -> H2O + Oxaloacetate in the cytosol. L(+)-tartrate dehydratase (EC 4.2.1.32), encoded by k141_729_94 and k141_729_95.
- 2-Oxoglutarate + O2 + Taurine -> Aminoacetaldehyde + CO2 + H+ + Sulfite + Succinate in the cytosol. Taurine dioxygenase (EC 1.14.11.17), encoded by k141_472_120.
- H2O + Trehalose -> 2 D-Glucose in the periplasm. Alpha,alpha-trehalase (periplasm) (EC 3.2.1.28), encoded by k141_701_19.
- H2O + UDP-N-acetyl-D-galactosamine -> N-Acetyl-D-galactosamine 1-phosphate + 2 H+ + UMP in the periplasm. UDP-N-acetyl-D-galactosamine pyrophosphohydrolase (periplasm) (EC 3.6.1.45), encoded by k141_774_20.
- N-Acetyl-D-galactosamine 1-phosphate + H2O -> N-Acetyl-D-galactosamine + Phosphate in the periplasm. N-acetyl-D-galactosamine 1-phosphatase (periplasm) (EC 3.1.3.10), no gene assigned.
- H2O + UDP-N-acetyl-D-glucosamine -> N-Acetyl-D-glucosamine 1-phosphate + 2 H+ + UMP in the periplasm. UDP-N-acetyl-D-glucosamine pyrophosphohydrolase (periplasm) (EC 3.6.1.45), encoded by k141_774_20.
- H2O + UDPgalactose -> Alpha-D-Galactose 1-phosphate + 2 H+ + UMP in the periplasm. UDPgalactose pyrophosphohydrolase (EC 3.6.1.45), encoded by k141_774_20.
- Alpha-D-Galactose 1-phosphate + H2O -> D-Galactose + Phosphate in the periplasm. D-galactose 1-phosphatase (EC 3.1.3.94), encoded by k141_104_41.
- H2O + UDPglucose -> D-Glucose 1-phosphate + 2 H+ + UMP in the periplasm. UDPglucose pyrophosphohydrolase (EC 3.6.1.45, 3.6.1.8, 3.6.1.9), encoded by k141_774_20.
- H2O + UDP-D-glucuronate -> D-Glucuronate 1-phosphate + 2 H+ + UMP in the periplasm. UDP-D-glucuronate pyrophosphohydrolase (periplasm), encoded by k141_774_20.
- H2O + Uridine -> D-Ribose + Uracil in the cytosol. Uridine hydrolase (EC 3.2.2.3), encoded by k141_137_107 or k141_691_113 or k141_702_38.
- FAD + Pentanoyl-CoA <-> FADH2 + Pent-2-enoyl-CoA in the cytosol. Acyl-CoA dehydrogenase (pentanoyl-CoA), encoded by k141_137_97 or k141_472_7 or k141_882_13.
- D-Xylose <-> D-Xylulose in the cytosol. Xylose isomerase (EC 5.3.1.5), encoded by k141_80_31 or k141_886_2.
- ATP + D-Xylulose -> ADP + H+ + D-Xylulose 5-phosphate in the cytosol. Xylulokinase (EC 2.7.1.17), encoded by k141_137_75 or k141_695_47 or k141_80_32.
- Gamma-glutamyl-gamma-butyraldehyde + H2O + NADP+ <-> Gamma-glutamyl-gamma aminobutyric acid + 2 H+ + NADPH in the cytosol. Gamma-glutamyl-gamma aminobutyric acid dehydrogenase (EC 1.2.1.-), encoded by k141_445_37.
- Gamma-glutamyl-gamma aminobutyric acid + H2O -> 4-Aminobutanoate + L-Glutamate in the cytosol. Gamma-glutamyl-gamma-aminobutyric acid hydrolase (EC 3.5.1.94), encoded by k141_445_39.
- ATP + L-Glutamate + Putrescine -> ADP + Gamma-glutamyl-putrescine + H+ + Phosphate in the cytosol. Gamma glutamyl putrescine synthase (EC 6.3.1.11), encoded by k141_445_40.
- Gamma-glutamyl-putrescine + H2O + O2 -> Gamma-glutamyl-gamma-butyraldehyde + Hydrogen peroxide + Ammonium in the cytosol. Gamma glutamyl putrescine oxidase, encoded by k141_445_36.